Aflatoxin biosynthesis in Bacillus thuringiensis subsp. konkukian (strain 97-27)
Subsystem of Path2Models BMID000000141862, a genome-scale metabolic model of Bacillus thuringiensis subsp. konkukian (strain 97-27). It holds 1 reaction and 6 genes.
The model assigns no subsystems; reactions are grouped by the KEGG pathway of their KEGG reaction, so a group may be only a fragment of its pathway. Arrows are two-way because the pipeline did not curate directions.

- H(+) + malonyl-CoA(5-) + ADP + phosphate ⇌ acetyl-CoA(4-) + ATP + bicarbonate in the intracellular. Acetyl-CoA:carbon-dioxide ligase (ADP-forming) (EC 6.4.1.2), encoded by BT9727_2328 or BT9727_2329 or BT9727_3926 or BT9727_3927 or BT9727_4329 or BT9727_4330.